One subsystem of HBEC_with_HMPV_VBOF (MSBIDynamics/HMPV-Host-VBOF), a genome-scale metabolic model of Homo sapiens: 16 reactions and 13 genes.
The model file names no subsystems; reactions are grouped by the subsystem or pathway that their identifiers have in BiGG, VMH, KEGG or MetaCyc, so a group may be only a fragment of its pathway.

- Glucocerebroside (homo sapiens) + H2O => Ceramide (homo sapiens) + D-Glucose in the cytosol. Glucosylceramidase, encoded by GBA1 or GBA1 or GBA1 or GBA1 or GBA1.
- ATP + Ceramide (homo sapiens) => ADP + Ceramide 1-phosphate + H+ in the cytosol. Ceramide kinase, encoded by CERK or CERK.
- Ceramide (homo sapiens) + Phosphatidylcholine (homo sapiens) => Diacylglycerol (homo sapiens) + Sphingomyelin (homo sapiens) in the cytosol. Sphingomyelin synthase (homo sapiens), encoded by SGMS1.
- H+ + Palmitoyl-CoA (n-C16:0CoA) + L-Serine => 3 Dehydrosphinganine + CO2 + CoA in the cytosol. Serine C palmitoyltransferase (EC 2.3.1.50), encoded by SPTLC2 and SPTLC1.
- 3 Dehydrosphinganine + H+ + NADPH => NADP+ + Sphinganine in the cytosol. 3 Dehydrosphinganine reductase (EC 1.1.1.102), encoded by KDSR.
- Rtotalcoa c + Sphinganine => CoA + Dihydroceramide (homo sapiens) + H+ in the cytosol. Dihydrosphingosine N-acyltransferase, no gene assigned.
- Dihydroceramide (homo sapiens) + NADP+ => Ceramide (homo sapiens) + H+ + NADPH in the cytosol. Dihydroceramide desaturase, encoded by DEGS1 or DEGS1.
- Dihydroceramide (homo sapiens) + FAD => Ceramide (homo sapiens) + FADH2 in the cytosol. Dihydroceramide desaturase, encoded by DEGS1 or DEGS1.
- ATP + Sphinganine => ADP + H+ + Sphinganine 1 phosphate in the cytosol. Sphingolipid long chain base kinase  sphinganine (EC 2.7.1.91), encoded by SPHK2.
- H2O + Sphingosine 1-phosphate => Ethanolamine phosphate + H+ + Hexadecanoate (n-C16:0) in the endoplasmic reticulum. Sphingosine-1-phosphate lyase, encoded by SGPL1.
- H2O + Sphinganine 1 phosphate => Phosphate + Sphinganine in the endoplasmic reticulum. Sphingoid base phosphate phosphatase  sphinganine 1 phosphatase   endoplasmic reticulum (EC 3.1.3.4, 3.1.3.-), encoded by SGPP1.
- H2O + Sphingosine 1-phosphate => Phosphate + Sphingosine cytosol in the endoplasmic reticulum. Sphingoid base-phosphate phosphatase (sphinganine 1-phosphatase), endoplasmic reticulum (EC 3.1.3.4), encoded by SGPP1.
- H2O + Sphingomyelin (homo sapiens) => Choline phosphate + Ceramide (homo sapiens) + H+ in the lysosome. Sphingomyelin phosphodiesterase 3, neutral membrane (neutral sphingomyelinase II), encoded by SMPD3 or SMPD3.
- Ceramide (homo sapiens) + H2O => Rtotal c + Sphingosine cytosol in the lysosome. N-acylsphingosine amidohydrolase, encoded by ASAH1 or ASAH1.
- ATP + Sphingosine cytosol => ADP + H+ + Sphingosine 1-phosphate in the cytosol. Sphingosine kinase (EC 2.7.1.91), encoded by SPHK2.
- Ceramide (homo sapiens) + UDPglucose => Glucocerebroside (homo sapiens) + H+ + UDP in the endoplasmic reticulum. Ceramide glucosyltransferase, encoded by UGCG.

Genes: KDSR, CERK, DEGS1, ASAH1, GBA1, SPTLC2, SPTLC1, SGPL1, SGPP1, SPHK2, SMPD3, SGMS1, UGCG

Subsystem: Sphingolipid metabolism